One subsystem of ecModel_batch (SysBioChalmers/EnzymeConstrained_humanModels), a genome-scale metabolic model of Homo sapiens: 441 reactions and 51 genes (part 2 of 3).

136. (No1)
   2.2694e-06 prot_P10635 [extracellular] + pmet_HMR_0951 [cytosol] → 11,12-EET [cytosol] + FAD [cytosol] + H2O [cytosol]
   Genes: CYP2D6

137. (No2)
   2.2694e-06 prot_P04798 [extracellular] + pmet_HMR_0951 [cytosol] → 11,12-EET [cytosol] + FAD [cytosol] + H2O [cytosol]
   Genes: CYP1A1

138. (No3)
   0.0006065 prot_Q9HBI6 [extracellular] + pmet_HMR_0951 [cytosol] → 11,12-EET [cytosol] + FAD [cytosol] + H2O [cytosol]
   Genes: CYP4F11

139. (arm)
   arachidonate + H+ + NADPH + O2 → pmet_HMR_0954  (cytosol)
   Genes: CYP2D6 or CYP1A1 or CYP4F11

140. (No1)
   2.1786e-05 prot_P10635 [extracellular] + pmet_HMR_0954 [cytosol] → 14,15-EET [cytosol] + H2O [cytosol] + NADP+ [cytosol]
   Genes: CYP2D6

141. (No1)
   14,15-EET [cytosol] + H2O [cytosol] + 0.00020745 prot_P07099 [extracellular] → 14,15-DHET [cytosol]
   Genes: EPHX1

142. (arm)
   14,15-EET + ATP + CoA + H+ + 2 H2O + NAD+ + O2 → pmet_HMR_1068  (cytosol)
   Genes: ACAA1 or HSD17B10 or HADHA or ACOX3 or ACOT7 or ACOT8 or ECHS1 or SLC27A1 or HSD17B4 or HADHB or HADH or SLC27A2 or SLC27A3 or AASDH or ACOX1 or ACSF2 or SLC27A4 or ACAA2 or ACSF3 or AMACR

143. (No1)
   1.8769e-05 prot_P09110 [extracellular] + pmet_HMR_1068 [cytosol] → 12,13-epoxy-(6Z,9Z)-octadecadienoic acid [cytosol] + acetyl-CoA [cytosol] + AMP [cytosol] + H2O2 [cytosol] + NADH [cytosol] + PPi [cytosol]
   Genes: ACAA1

144. (arm)
   12,13-epoxy-(6Z,9Z)-octadecadienoic acid + ATP + CoA + 2 H2O + NAD+ + O2 → pmet_HMR_1069  (cytosol)
   Genes: ACAA1 or HSD17B10 or HADHA or ACOX3 or ACOT7 or ACOT8 or ECHS1 or SLC27A1 or HSD17B4 or HADHB or HADH or SLC27A2 or SLC27A3 or AASDH or ACOX1 or ACSF2 or SLC27A4 or ACAA2 or ACSF3 or AMACR

145. (No1)
   1.8769e-05 prot_P09110 [extracellular] + pmet_HMR_1069 [cytosol] → 10,11-epoxy-(4Z,7Z)-hexadecadienoic acid [cytosol] + acetyl-CoA [cytosol] + AMP [cytosol] + 2 H+ [cytosol] + H2O2 [cytosol] + NADH [cytosol] + PPi [cytosol]
   Genes: ACAA1

146. (arm)
   10,11-epoxy-(4Z,7Z)-hexadecadienoic acid + ATP + CoA + H+ + 2 H2O + NAD+ + O2 → pmet_HMR_1070  (cytosol)
   Genes: ACAA1 or HSD17B10 or HADHA or ACOX3 or ACOT7 or ACOT8 or ECHS1 or SLC27A1 or HSD17B4 or HADHB or HADH or SLC27A2 or SLC27A3 or AASDH or ACOX1 or ACSF2 or SLC27A4 or ACAA2 or ACSF3 or AMACR

147. (No1)
   1.8769e-05 prot_P09110 [extracellular] + pmet_HMR_1070 [cytosol] → 8,9-epoxy-(5Z)-tetradecenoic acid [cytosol] + acetyl-CoA [cytosol] + AMP [cytosol] + H2O2 [cytosol] + NADH [cytosol] + PPi [cytosol]
   Genes: ACAA1

148. (No2)
   1.5288e-07 prot_Q99714 [extracellular] + pmet_HMR_1070 [cytosol] → 8,9-epoxy-(5Z)-tetradecenoic acid [cytosol] + acetyl-CoA [cytosol] + AMP [cytosol] + H2O2 [cytosol] + NADH [cytosol] + PPi [cytosol]
   Genes: HSD17B10

149. (No3)
   2.3837e-06 prot_P40939 [extracellular] + pmet_HMR_1070 [cytosol] → 8,9-epoxy-(5Z)-tetradecenoic acid [cytosol] + acetyl-CoA [cytosol] + AMP [cytosol] + H2O2 [cytosol] + NADH [cytosol] + PPi [cytosol]
   Genes: HADHA

150. (No4)
   12.8601 prot_O15254 [extracellular] + pmet_HMR_1070 [cytosol] → 8,9-epoxy-(5Z)-tetradecenoic acid [cytosol] + acetyl-CoA [cytosol] + AMP [cytosol] + H2O2 [cytosol] + NADH [cytosol] + PPi [cytosol]
   Genes: ACOX3

151. (No5)
   8.4175e-07 prot_O00154 [extracellular] + pmet_HMR_1070 [cytosol] → 8,9-epoxy-(5Z)-tetradecenoic acid [cytosol] + acetyl-CoA [cytosol] + AMP [cytosol] + H2O2 [cytosol] + NADH [cytosol] + PPi [cytosol]
   Genes: ACOT7

152. (No6)
   1.5964e-07 prot_O14734 [extracellular] + pmet_HMR_1070 [cytosol] → 8,9-epoxy-(5Z)-tetradecenoic acid [cytosol] + acetyl-CoA [cytosol] + AMP [cytosol] + H2O2 [cytosol] + NADH [cytosol] + PPi [cytosol]
   Genes: ACOT8

153. (No7)
   4.9017e-08 prot_P30084 [extracellular] + pmet_HMR_1070 [cytosol] → 8,9-epoxy-(5Z)-tetradecenoic acid [cytosol] + acetyl-CoA [cytosol] + AMP [cytosol] + H2O2 [cytosol] + NADH [cytosol] + PPi [cytosol]
   Genes: ECHS1

154. (No8)
   4.6296e-05 prot_Q6PCB7 [extracellular] + pmet_HMR_1070 [cytosol] → 8,9-epoxy-(5Z)-tetradecenoic acid [cytosol] + acetyl-CoA [cytosol] + AMP [cytosol] + H2O2 [cytosol] + NADH [cytosol] + PPi [cytosol]
   Genes: SLC27A1

155. (No9)
   1.4172e-06 prot_P51659 [extracellular] + pmet_HMR_1070 [cytosol] → 8,9-epoxy-(5Z)-tetradecenoic acid [cytosol] + acetyl-CoA [cytosol] + AMP [cytosol] + H2O2 [cytosol] + NADH [cytosol] + PPi [cytosol]
   Genes: HSD17B4

156. (No10)
   1.8769e-05 prot_P55084 [extracellular] + pmet_HMR_1070 [cytosol] → 8,9-epoxy-(5Z)-tetradecenoic acid [cytosol] + acetyl-CoA [cytosol] + AMP [cytosol] + H2O2 [cytosol] + NADH [cytosol] + PPi [cytosol]
   Genes: HADHB

157. (No11)
   1.5288e-07 prot_Q16836 [extracellular] + pmet_HMR_1070 [cytosol] → 8,9-epoxy-(5Z)-tetradecenoic acid [cytosol] + acetyl-CoA [cytosol] + AMP [cytosol] + H2O2 [cytosol] + NADH [cytosol] + PPi [cytosol]
   Genes: HADH

158. (No12)
   0.0095785 prot_O14975 [extracellular] + pmet_HMR_1070 [cytosol] → 8,9-epoxy-(5Z)-tetradecenoic acid [cytosol] + acetyl-CoA [cytosol] + AMP [cytosol] + H2O2 [cytosol] + NADH [cytosol] + PPi [cytosol]
   Genes: SLC27A2

159. (No13)
   4.6296e-05 prot_Q5K4L6 [extracellular] + pmet_HMR_1070 [cytosol] → 8,9-epoxy-(5Z)-tetradecenoic acid [cytosol] + acetyl-CoA [cytosol] + AMP [cytosol] + H2O2 [cytosol] + NADH [cytosol] + PPi [cytosol]
   Genes: SLC27A3

160. (No14)
   4.6296e-05 prot_Q4L235 [extracellular] + pmet_HMR_1070 [cytosol] → 8,9-epoxy-(5Z)-tetradecenoic acid [cytosol] + acetyl-CoA [cytosol] + AMP [cytosol] + H2O2 [cytosol] + NADH [cytosol] + PPi [cytosol]
   Genes: AASDH

161. (No15)
   12.8601 prot_Q15067 [extracellular] + pmet_HMR_1070 [cytosol] → 8,9-epoxy-(5Z)-tetradecenoic acid [cytosol] + acetyl-CoA [cytosol] + AMP [cytosol] + H2O2 [cytosol] + NADH [cytosol] + PPi [cytosol]
   Genes: ACOX1

162. (No16)
   4.6296e-05 prot_Q96CM8 [extracellular] + pmet_HMR_1070 [cytosol] → 8,9-epoxy-(5Z)-tetradecenoic acid [cytosol] + acetyl-CoA [cytosol] + AMP [cytosol] + H2O2 [cytosol] + NADH [cytosol] + PPi [cytosol]
   Genes: ACSF2

163. (No17)
   4.6296e-05 prot_Q6P1M0 [extracellular] + pmet_HMR_1070 [cytosol] → 8,9-epoxy-(5Z)-tetradecenoic acid [cytosol] + acetyl-CoA [cytosol] + AMP [cytosol] + H2O2 [cytosol] + NADH [cytosol] + PPi [cytosol]
   Genes: SLC27A4

164. (No18)
   1.8769e-05 prot_P42765 [extracellular] + pmet_HMR_1070 [cytosol] → 8,9-epoxy-(5Z)-tetradecenoic acid [cytosol] + acetyl-CoA [cytosol] + AMP [cytosol] + H2O2 [cytosol] + NADH [cytosol] + PPi [cytosol]
   Genes: ACAA2

165. (No19)
   4.6296e-05 prot_Q4G176 [extracellular] + pmet_HMR_1070 [cytosol] → 8,9-epoxy-(5Z)-tetradecenoic acid [cytosol] + acetyl-CoA [cytosol] + AMP [cytosol] + H2O2 [cytosol] + NADH [cytosol] + PPi [cytosol]
   Genes: ACSF3

166. (No20)
   4.5612e-06 prot_Q9UHK6 [extracellular] + pmet_HMR_1070 [cytosol] → 8,9-epoxy-(5Z)-tetradecenoic acid [cytosol] + acetyl-CoA [cytosol] + AMP [cytosol] + H2O2 [cytosol] + NADH [cytosol] + PPi [cytosol]
   Genes: AMACR

167. (No2)
   1.5288e-07 prot_Q99714 [extracellular] + pmet_HMR_1069 [cytosol] → 10,11-epoxy-(4Z,7Z)-hexadecadienoic acid [cytosol] + acetyl-CoA [cytosol] + AMP [cytosol] + 2 H+ [cytosol] + H2O2 [cytosol] + NADH [cytosol] + PPi [cytosol]
   Genes: HSD17B10

168. (No3)
   2.3837e-06 prot_P40939 [extracellular] + pmet_HMR_1069 [cytosol] → 10,11-epoxy-(4Z,7Z)-hexadecadienoic acid [cytosol] + acetyl-CoA [cytosol] + AMP [cytosol] + 2 H+ [cytosol] + H2O2 [cytosol] + NADH [cytosol] + PPi [cytosol]
   Genes: HADHA

169. (No4)
   12.8601 prot_O15254 [extracellular] + pmet_HMR_1069 [cytosol] → 10,11-epoxy-(4Z,7Z)-hexadecadienoic acid [cytosol] + acetyl-CoA [cytosol] + AMP [cytosol] + 2 H+ [cytosol] + H2O2 [cytosol] + NADH [cytosol] + PPi [cytosol]
   Genes: ACOX3

170. (No5)
   8.4175e-07 prot_O00154 [extracellular] + pmet_HMR_1069 [cytosol] → 10,11-epoxy-(4Z,7Z)-hexadecadienoic acid [cytosol] + acetyl-CoA [cytosol] + AMP [cytosol] + 2 H+ [cytosol] + H2O2 [cytosol] + NADH [cytosol] + PPi [cytosol]
   Genes: ACOT7

171. (No6)
   1.5964e-07 prot_O14734 [extracellular] + pmet_HMR_1069 [cytosol] → 10,11-epoxy-(4Z,7Z)-hexadecadienoic acid [cytosol] + acetyl-CoA [cytosol] + AMP [cytosol] + 2 H+ [cytosol] + H2O2 [cytosol] + NADH [cytosol] + PPi [cytosol]
   Genes: ACOT8

172. (No7)
   4.9017e-08 prot_P30084 [extracellular] + pmet_HMR_1069 [cytosol] → 10,11-epoxy-(4Z,7Z)-hexadecadienoic acid [cytosol] + acetyl-CoA [cytosol] + AMP [cytosol] + 2 H+ [cytosol] + H2O2 [cytosol] + NADH [cytosol] + PPi [cytosol]
   Genes: ECHS1

173. (No8)
   4.6296e-05 prot_Q6PCB7 [extracellular] + pmet_HMR_1069 [cytosol] → 10,11-epoxy-(4Z,7Z)-hexadecadienoic acid [cytosol] + acetyl-CoA [cytosol] + AMP [cytosol] + 2 H+ [cytosol] + H2O2 [cytosol] + NADH [cytosol] + PPi [cytosol]
   Genes: SLC27A1

174. (No9)
   1.4172e-06 prot_P51659 [extracellular] + pmet_HMR_1069 [cytosol] → 10,11-epoxy-(4Z,7Z)-hexadecadienoic acid [cytosol] + acetyl-CoA [cytosol] + AMP [cytosol] + 2 H+ [cytosol] + H2O2 [cytosol] + NADH [cytosol] + PPi [cytosol]
   Genes: HSD17B4

175. (No10)
   1.8769e-05 prot_P55084 [extracellular] + pmet_HMR_1069 [cytosol] → 10,11-epoxy-(4Z,7Z)-hexadecadienoic acid [cytosol] + acetyl-CoA [cytosol] + AMP [cytosol] + 2 H+ [cytosol] + H2O2 [cytosol] + NADH [cytosol] + PPi [cytosol]
   Genes: HADHB

176. (No11)
   1.5288e-07 prot_Q16836 [extracellular] + pmet_HMR_1069 [cytosol] → 10,11-epoxy-(4Z,7Z)-hexadecadienoic acid [cytosol] + acetyl-CoA [cytosol] + AMP [cytosol] + 2 H+ [cytosol] + H2O2 [cytosol] + NADH [cytosol] + PPi [cytosol]
   Genes: HADH

177. (No12)
   0.0095785 prot_O14975 [extracellular] + pmet_HMR_1069 [cytosol] → 10,11-epoxy-(4Z,7Z)-hexadecadienoic acid [cytosol] + acetyl-CoA [cytosol] + AMP [cytosol] + 2 H+ [cytosol] + H2O2 [cytosol] + NADH [cytosol] + PPi [cytosol]
   Genes: SLC27A2

178. (No13)
   4.6296e-05 prot_Q5K4L6 [extracellular] + pmet_HMR_1069 [cytosol] → 10,11-epoxy-(4Z,7Z)-hexadecadienoic acid [cytosol] + acetyl-CoA [cytosol] + AMP [cytosol] + 2 H+ [cytosol] + H2O2 [cytosol] + NADH [cytosol] + PPi [cytosol]
   Genes: SLC27A3

179. (No14)
   4.6296e-05 prot_Q4L235 [extracellular] + pmet_HMR_1069 [cytosol] → 10,11-epoxy-(4Z,7Z)-hexadecadienoic acid [cytosol] + acetyl-CoA [cytosol] + AMP [cytosol] + 2 H+ [cytosol] + H2O2 [cytosol] + NADH [cytosol] + PPi [cytosol]
   Genes: AASDH

180. (No15)
   12.8601 prot_Q15067 [extracellular] + pmet_HMR_1069 [cytosol] → 10,11-epoxy-(4Z,7Z)-hexadecadienoic acid [cytosol] + acetyl-CoA [cytosol] + AMP [cytosol] + 2 H+ [cytosol] + H2O2 [cytosol] + NADH [cytosol] + PPi [cytosol]
   Genes: ACOX1

181. (No16)
   4.6296e-05 prot_Q96CM8 [extracellular] + pmet_HMR_1069 [cytosol] → 10,11-epoxy-(4Z,7Z)-hexadecadienoic acid [cytosol] + acetyl-CoA [cytosol] + AMP [cytosol] + 2 H+ [cytosol] + H2O2 [cytosol] + NADH [cytosol] + PPi [cytosol]
   Genes: ACSF2

182. (No17)
   4.6296e-05 prot_Q6P1M0 [extracellular] + pmet_HMR_1069 [cytosol] → 10,11-epoxy-(4Z,7Z)-hexadecadienoic acid [cytosol] + acetyl-CoA [cytosol] + AMP [cytosol] + 2 H+ [cytosol] + H2O2 [cytosol] + NADH [cytosol] + PPi [cytosol]
   Genes: SLC27A4

183. (No18)
   1.8769e-05 prot_P42765 [extracellular] + pmet_HMR_1069 [cytosol] → 10,11-epoxy-(4Z,7Z)-hexadecadienoic acid [cytosol] + acetyl-CoA [cytosol] + AMP [cytosol] + 2 H+ [cytosol] + H2O2 [cytosol] + NADH [cytosol] + PPi [cytosol]
   Genes: ACAA2

184. (No19)
   4.6296e-05 prot_Q4G176 [extracellular] + pmet_HMR_1069 [cytosol] → 10,11-epoxy-(4Z,7Z)-hexadecadienoic acid [cytosol] + acetyl-CoA [cytosol] + AMP [cytosol] + 2 H+ [cytosol] + H2O2 [cytosol] + NADH [cytosol] + PPi [cytosol]
   Genes: ACSF3

185. (No20)
   4.5612e-06 prot_Q9UHK6 [extracellular] + pmet_HMR_1069 [cytosol] → 10,11-epoxy-(4Z,7Z)-hexadecadienoic acid [cytosol] + acetyl-CoA [cytosol] + AMP [cytosol] + 2 H+ [cytosol] + H2O2 [cytosol] + NADH [cytosol] + PPi [cytosol]
   Genes: AMACR

186. (No2)
   1.5288e-07 prot_Q99714 [extracellular] + pmet_HMR_1068 [cytosol] → 12,13-epoxy-(6Z,9Z)-octadecadienoic acid [cytosol] + acetyl-CoA [cytosol] + AMP [cytosol] + H2O2 [cytosol] + NADH [cytosol] + PPi [cytosol]
   Genes: HSD17B10

187. (No3)
   2.3837e-06 prot_P40939 [extracellular] + pmet_HMR_1068 [cytosol] → 12,13-epoxy-(6Z,9Z)-octadecadienoic acid [cytosol] + acetyl-CoA [cytosol] + AMP [cytosol] + H2O2 [cytosol] + NADH [cytosol] + PPi [cytosol]
   Genes: HADHA

188. (No4)
   12.8601 prot_O15254 [extracellular] + pmet_HMR_1068 [cytosol] → 12,13-epoxy-(6Z,9Z)-octadecadienoic acid [cytosol] + acetyl-CoA [cytosol] + AMP [cytosol] + H2O2 [cytosol] + NADH [cytosol] + PPi [cytosol]
   Genes: ACOX3

189. (No5)
   8.4175e-07 prot_O00154 [extracellular] + pmet_HMR_1068 [cytosol] → 12,13-epoxy-(6Z,9Z)-octadecadienoic acid [cytosol] + acetyl-CoA [cytosol] + AMP [cytosol] + H2O2 [cytosol] + NADH [cytosol] + PPi [cytosol]
   Genes: ACOT7

190. (No6)
   1.5964e-07 prot_O14734 [extracellular] + pmet_HMR_1068 [cytosol] → 12,13-epoxy-(6Z,9Z)-octadecadienoic acid [cytosol] + acetyl-CoA [cytosol] + AMP [cytosol] + H2O2 [cytosol] + NADH [cytosol] + PPi [cytosol]
   Genes: ACOT8

191. (No7)
   4.9017e-08 prot_P30084 [extracellular] + pmet_HMR_1068 [cytosol] → 12,13-epoxy-(6Z,9Z)-octadecadienoic acid [cytosol] + acetyl-CoA [cytosol] + AMP [cytosol] + H2O2 [cytosol] + NADH [cytosol] + PPi [cytosol]
   Genes: ECHS1

192. (No8)
   4.6296e-05 prot_Q6PCB7 [extracellular] + pmet_HMR_1068 [cytosol] → 12,13-epoxy-(6Z,9Z)-octadecadienoic acid [cytosol] + acetyl-CoA [cytosol] + AMP [cytosol] + H2O2 [cytosol] + NADH [cytosol] + PPi [cytosol]
   Genes: SLC27A1

193. (No9)
   1.4172e-06 prot_P51659 [extracellular] + pmet_HMR_1068 [cytosol] → 12,13-epoxy-(6Z,9Z)-octadecadienoic acid [cytosol] + acetyl-CoA [cytosol] + AMP [cytosol] + H2O2 [cytosol] + NADH [cytosol] + PPi [cytosol]
   Genes: HSD17B4

194. (No10)
   1.8769e-05 prot_P55084 [extracellular] + pmet_HMR_1068 [cytosol] → 12,13-epoxy-(6Z,9Z)-octadecadienoic acid [cytosol] + acetyl-CoA [cytosol] + AMP [cytosol] + H2O2 [cytosol] + NADH [cytosol] + PPi [cytosol]
   Genes: HADHB

195. (No11)
   1.5288e-07 prot_Q16836 [extracellular] + pmet_HMR_1068 [cytosol] → 12,13-epoxy-(6Z,9Z)-octadecadienoic acid [cytosol] + acetyl-CoA [cytosol] + AMP [cytosol] + H2O2 [cytosol] + NADH [cytosol] + PPi [cytosol]
   Genes: HADH

196. (No12)
   0.0095785 prot_O14975 [extracellular] + pmet_HMR_1068 [cytosol] → 12,13-epoxy-(6Z,9Z)-octadecadienoic acid [cytosol] + acetyl-CoA [cytosol] + AMP [cytosol] + H2O2 [cytosol] + NADH [cytosol] + PPi [cytosol]
   Genes: SLC27A2

197. (No13)
   4.6296e-05 prot_Q5K4L6 [extracellular] + pmet_HMR_1068 [cytosol] → 12,13-epoxy-(6Z,9Z)-octadecadienoic acid [cytosol] + acetyl-CoA [cytosol] + AMP [cytosol] + H2O2 [cytosol] + NADH [cytosol] + PPi [cytosol]
   Genes: SLC27A3

198. (No14)
   4.6296e-05 prot_Q4L235 [extracellular] + pmet_HMR_1068 [cytosol] → 12,13-epoxy-(6Z,9Z)-octadecadienoic acid [cytosol] + acetyl-CoA [cytosol] + AMP [cytosol] + H2O2 [cytosol] + NADH [cytosol] + PPi [cytosol]
   Genes: AASDH

199. (No15)
   12.8601 prot_Q15067 [extracellular] + pmet_HMR_1068 [cytosol] → 12,13-epoxy-(6Z,9Z)-octadecadienoic acid [cytosol] + acetyl-CoA [cytosol] + AMP [cytosol] + H2O2 [cytosol] + NADH [cytosol] + PPi [cytosol]
   Genes: ACOX1

200. (No16)
   4.6296e-05 prot_Q96CM8 [extracellular] + pmet_HMR_1068 [cytosol] → 12,13-epoxy-(6Z,9Z)-octadecadienoic acid [cytosol] + acetyl-CoA [cytosol] + AMP [cytosol] + H2O2 [cytosol] + NADH [cytosol] + PPi [cytosol]
   Genes: ACSF2

201. (No17)
   4.6296e-05 prot_Q6P1M0 [extracellular] + pmet_HMR_1068 [cytosol] → 12,13-epoxy-(6Z,9Z)-octadecadienoic acid [cytosol] + acetyl-CoA [cytosol] + AMP [cytosol] + H2O2 [cytosol] + NADH [cytosol] + PPi [cytosol]
   Genes: SLC27A4

202. (No18)
   1.8769e-05 prot_P42765 [extracellular] + pmet_HMR_1068 [cytosol] → 12,13-epoxy-(6Z,9Z)-octadecadienoic acid [cytosol] + acetyl-CoA [cytosol] + AMP [cytosol] + H2O2 [cytosol] + NADH [cytosol] + PPi [cytosol]
   Genes: ACAA2

203. (No19)
   4.6296e-05 prot_Q4G176 [extracellular] + pmet_HMR_1068 [cytosol] → 12,13-epoxy-(6Z,9Z)-octadecadienoic acid [cytosol] + acetyl-CoA [cytosol] + AMP [cytosol] + H2O2 [cytosol] + NADH [cytosol] + PPi [cytosol]
   Genes: ACSF3

204. (No20)
   4.5612e-06 prot_Q9UHK6 [extracellular] + pmet_HMR_1068 [cytosol] → 12,13-epoxy-(6Z,9Z)-octadecadienoic acid [cytosol] + acetyl-CoA [cytosol] + AMP [cytosol] + H2O2 [cytosol] + NADH [cytosol] + PPi [cytosol]
   Genes: AMACR

205. (No2)
   2.1786e-05 prot_P04798 [extracellular] + pmet_HMR_0954 [cytosol] → 14,15-EET [cytosol] + H2O [cytosol] + NADP+ [cytosol]
   Genes: CYP1A1

206. (No3)
   0.0006065 prot_Q9HBI6 [extracellular] + pmet_HMR_0954 [cytosol] → 14,15-EET [cytosol] + H2O [cytosol] + NADP+ [cytosol]
   Genes: CYP4F11

207. (arm)
   arachidonate + FADH2 + O2 → pmet_HMR_0955  (cytosol)
   Genes: CYP2D6 or CYP1A1 or CYP4F11 or CYP3A7-CYP3A51P

208. (No1)
   2.2694e-06 prot_P10635 [extracellular] + pmet_HMR_0955 [cytosol] → 14,15-EET [cytosol] + FAD [cytosol] + H2O [cytosol]
   Genes: CYP2D6

209. (No2)
   2.2694e-06 prot_P04798 [extracellular] + pmet_HMR_0955 [cytosol] → 14,15-EET [cytosol] + FAD [cytosol] + H2O [cytosol]
   Genes: CYP1A1

210. (No3)
   0.0006065 prot_Q9HBI6 [extracellular] + pmet_HMR_0955 [cytosol] → 14,15-EET [cytosol] + FAD [cytosol] + H2O [cytosol]
   Genes: CYP4F11

211. (arm)
   arachidonate + FADH2 + O2 → pmet_HMR_0956  (endoplasmic reticulum)
   Genes: CYP2D6 or CYP1A1 or CYP4F11 or CYP3A7-CYP3A51P

212. (No1)
   2.2694e-06 prot_P10635 [extracellular] + pmet_HMR_0956 [endoplasmic reticulum] → 14,15-EET [endoplasmic reticulum] + FAD [endoplasmic reticulum] + H2O [endoplasmic reticulum]
   Genes: CYP2D6

213. (No2)
   2.2694e-06 prot_P04798 [extracellular] + pmet_HMR_0956 [endoplasmic reticulum] → 14,15-EET [endoplasmic reticulum] + FAD [endoplasmic reticulum] + H2O [endoplasmic reticulum]
   Genes: CYP1A1

214. (No3)
   0.0006065 prot_Q9HBI6 [extracellular] + pmet_HMR_0956 [endoplasmic reticulum] → 14,15-EET [endoplasmic reticulum] + FAD [endoplasmic reticulum] + H2O [endoplasmic reticulum]
   Genes: CYP4F11

215. (No1)
   arachidonate [cytosol] + O2 [cytosol] + 0.034722 prot_P09917 [extracellular] → 5(S)-HPETE [cytosol]
   Genes: ALOX5

216. (No1)
   5(S)-HPETE [cytosol] + 0.034722 prot_P09917 [extracellular] → H2O [cytosol] + leukotriene A4 [cytosol]
   Genes: ALOX5

217. (arm)
   5(S)-HPETE + 2 GSH → pmet_HMR_0960  (cytosol)
   Genes: GPX7 or PRDX6 or GPX4 or GPX2 or GPX1

218. (No1)
   1.3607e-06 prot_Q96SL4 [extracellular] + pmet_HMR_0960 [cytosol] → 5(S)-HETE [cytosol] + GSSG [cytosol] + H2O [cytosol]
   Genes: GPX7

219. (No1)
   5(S)-HETE [cytosol] + H+ [cytosol] + NADPH [cytosol] + O2 [cytosol] + 0.0006065 prot_Q9HBI6 [extracellular] → 20-hydroxy-5S-HETE [cytosol] + H2O [cytosol] + NADP+ [cytosol]
   Genes: CYP4F11

220. (No1)
   5(S)-HETE [cytosol] + 2 H+ [cytosol] + O2 [cytosol] + 0.034722 prot_P09917 [extracellular] → 5,15-DiHETE [cytosol] + H2O [cytosol]
   Genes: ALOX5

221. (arm)
   5(S)-HETE + NADP+ → pmet_HMR_0973  (cytosol)
   Genes: DHRS4 or CBR1 or CBR3

222. (No1)
   1.1431e-06 prot_Q9BTZ2 [extracellular] + pmet_HMR_0973 [cytosol] → 5-oxo-ETE [cytosol] + H+ [cytosol] + NADPH [cytosol]
   Genes: DHRS4

223. (reversible) (arm)
   5-oxo-ETE + H+ + NADPH → pmet_HMR_0973_REV  (cytosol)
   Genes: DHRS4 or CBR1 or CBR3

224. (reversible) (No1)
   1.5518e-06 prot_Q9BTZ2 [extracellular] + pmet_HMR_0973_REV [cytosol] → 5(S)-HETE [cytosol] + NADP+ [cytosol]
   Genes: DHRS4

225. (reversible) (No2)
   1.5518e-06 prot_P16152 [extracellular] + pmet_HMR_0973_REV [cytosol] → 5(S)-HETE [cytosol] + NADP+ [cytosol]
   Genes: CBR1

226. (reversible) (No3)
   1.5518e-06 prot_O75828 [extracellular] + pmet_HMR_0973_REV [cytosol] → 5(S)-HETE [cytosol] + NADP+ [cytosol]
   Genes: CBR3

227. (No2)
   1.1431e-06 prot_P16152 [extracellular] + pmet_HMR_0973 [cytosol] → 5-oxo-ETE [cytosol] + H+ [cytosol] + NADPH [cytosol]
   Genes: CBR1

228. (No3)
   1.1431e-06 prot_O75828 [extracellular] + pmet_HMR_0973 [cytosol] → 5-oxo-ETE [cytosol] + H+ [cytosol] + NADPH [cytosol]
   Genes: CBR3

229. (No2)
   1.3275e-08 prot_P30041 [extracellular] + pmet_HMR_0960 [cytosol] → 5(S)-HETE [cytosol] + GSSG [cytosol] + H2O [cytosol]
   Genes: PRDX6

230. (No3)
   3.0525e-06 prot_P36969 [extracellular] + pmet_HMR_0960 [cytosol] → 5(S)-HETE [cytosol] + GSSG [cytosol] + H2O [cytosol]
   Genes: GPX4

231. (No4)
   1.3607e-06 prot_P18283 [extracellular] + pmet_HMR_0960 [cytosol] → 5(S)-HETE [cytosol] + GSSG [cytosol] + H2O [cytosol]
   Genes: GPX2

232. (No5)
   1.3607e-06 prot_P07203 [extracellular] + pmet_HMR_0960 [cytosol] → 5(S)-HETE [cytosol] + GSSG [cytosol] + H2O [cytosol]
   Genes: GPX1

233. (arm)
   5(S)-HPETE + 2 GSH → pmet_HMR_0963  (mitochondria)
   Genes: GPX7 or PRDX6 or GPX4 or GPX2 or GPX1

234. (No1)
   1.3607e-06 prot_Q96SL4 [extracellular] + pmet_HMR_0963 [mitochondria] → 5(S)-HETE [mitochondria] + GSSG [mitochondria] + H2O [mitochondria]
   Genes: GPX7

235. Carbonyl Reductase (NADPH) (No1)
   5(S)-HETE [mitochondria] + NADP+ [mitochondria] + 1.1431e-06 prot_Q9BTZ2 [extracellular] → H+ [mitochondria] + NADPH [mitochondria] + 5-oxo-ETE [mitochondria]
   Genes: DHRS4

236. Arachidonate 12-Lipoxygenase, EC 1.13.11.31
   O2 + 2 5-oxo-ETE → 2 5-oxo-12-HETE  (mitochondria)

237. Carbonyl Reductase (NADPH) (reversible) (No1)
   H+ [mitochondria] + NADPH [mitochondria] + 5-oxo-12-HETE [mitochondria] + 1.5518e-06 prot_Q9BTZ2 [extracellular] → leukotriene B4 [mitochondria] + NADP+ [mitochondria]
   Genes: DHRS4

238. Carbonyl Reductase (NADPH) (No1)
   leukotriene B4 [mitochondria] + NADP+ [mitochondria] + 1.1431e-06 prot_Q9BTZ2 [extracellular] → H+ [mitochondria] + NADPH [mitochondria] + 5-oxo-12-HETE [mitochondria]
   Genes: DHRS4

239. Carbonyl Reductase (NADPH) (reversible) (No1)
   H+ [mitochondria] + NADPH [mitochondria] + 5-oxo-ETE [mitochondria] + 1.5518e-06 prot_Q9BTZ2 [extracellular] → 5(S)-HETE [mitochondria] + NADP+ [mitochondria]
   Genes: DHRS4

240. (No2)
   1.3275e-08 prot_P30041 [extracellular] + pmet_HMR_0963 [mitochondria] → 5(S)-HETE [mitochondria] + GSSG [mitochondria] + H2O [mitochondria]
   Genes: PRDX6

241. (No3)
   3.0525e-06 prot_P36969 [extracellular] + pmet_HMR_0963 [mitochondria] → 5(S)-HETE [mitochondria] + GSSG [mitochondria] + H2O [mitochondria]
   Genes: GPX4

242. (No4)
   1.3607e-06 prot_P18283 [extracellular] + pmet_HMR_0963 [mitochondria] → 5(S)-HETE [mitochondria] + GSSG [mitochondria] + H2O [mitochondria]
   Genes: GPX2

243. (No5)
   1.3607e-06 prot_P07203 [extracellular] + pmet_HMR_0963 [mitochondria] → 5(S)-HETE [mitochondria] + GSSG [mitochondria] + H2O [mitochondria]
   Genes: GPX1

244. (No1)
   arachidonate [cytosol] + H+ [cytosol] + NADPH [cytosol] + O2 [cytosol] + 5.2659e-08 prot_P23219 [extracellular] → 15(R)-HETE [cytosol] + H2O [cytosol] + NADP+ [cytosol]
   Genes: PTGS1

245. (No1)
   15(R)-HETE [cytosol] + O2 [cytosol] + 0.034722 prot_P09917 [extracellular] → (5S,6S)-epoxy-(15R)-hydroxy-ETE [cytosol] + H2O [cytosol]
   Genes: ALOX5

246. (No1)
   (5S,6S)-epoxy-(15R)-hydroxy-ETE [cytosol] + H2O [cytosol] + 0.00020745 prot_P07099 [extracellular] → 15-epi-lipoxin A4 [cytosol]
   Genes: EPHX1

247. (reversible) (No1)
   15-epi-lipoxin A4 [cytosol] + 0.00020745 prot_P07099 [extracellular] → (5S,6S)-epoxy-(15R)-hydroxy-ETE [cytosol] + H2O [cytosol]
   Genes: EPHX1

248. (No1)
   (5S,6S)-epoxy-(15R)-hydroxy-ETE [cytosol] + H2O [cytosol] + 0.00020745 prot_P07099 [extracellular] → 15-epi-lipoxin B4 [cytosol]
   Genes: EPHX1

249. (reversible) (No1)
   15-epi-lipoxin B4 [cytosol] + 0.00020745 prot_P07099 [extracellular] → (5S,6S)-epoxy-(15R)-hydroxy-ETE [cytosol] + H2O [cytosol]
   Genes: EPHX1

250. (No1)
   arachidonate [endoplasmic reticulum] + H+ [endoplasmic reticulum] + NADPH [endoplasmic reticulum] + O2 [endoplasmic reticulum] + 5.2659e-08 prot_P23219 [extracellular] → 15(R)-HETE [endoplasmic reticulum] + H2O [endoplasmic reticulum] + NADP+ [endoplasmic reticulum]
   Genes: PTGS1

251. (No1)
   15(R)-HETE [endoplasmic reticulum] + O2 [endoplasmic reticulum] + 0.034722 prot_P09917 [extracellular] → (5S,6S)-epoxy-(15R)-hydroxy-ETE [endoplasmic reticulum] + H2O [endoplasmic reticulum]
   Genes: ALOX5

252. (No1)
   (5S,6S)-epoxy-(15R)-hydroxy-ETE [endoplasmic reticulum] + H2O [endoplasmic reticulum] + 0.00020745 prot_P07099 [extracellular] → 15-epi-lipoxin A4 [endoplasmic reticulum]
   Genes: EPHX1

253. (reversible) (No1)
   15-epi-lipoxin A4 [endoplasmic reticulum] + 0.00020745 prot_P07099 [extracellular] → (5S,6S)-epoxy-(15R)-hydroxy-ETE [endoplasmic reticulum] + H2O [endoplasmic reticulum]
   Genes: EPHX1

254. (No1)
   (5S,6S)-epoxy-(15R)-hydroxy-ETE [endoplasmic reticulum] + H2O [endoplasmic reticulum] + 0.00020745 prot_P07099 [extracellular] → 15-epi-lipoxin B4 [endoplasmic reticulum]
   Genes: EPHX1

255. (reversible) (No1)
   15-epi-lipoxin B4 [endoplasmic reticulum] + 0.00020745 prot_P07099 [extracellular] → (5S,6S)-epoxy-(15R)-hydroxy-ETE [endoplasmic reticulum] + H2O [endoplasmic reticulum]
   Genes: EPHX1

256. (No1)
   arachidonate [endoplasmic reticulum] + O2 [endoplasmic reticulum] + 6.0386e-06 prot_P18054 [extracellular] → 12(S)-HPETE [endoplasmic reticulum]
   Genes: ALOX12

257. (No1)
   12(S)-HPETE [endoplasmic reticulum] + 2 GSH [endoplasmic reticulum] + 6.0386e-06 prot_P18054 [extracellular] → 12(S)-HETE [endoplasmic reticulum] + GSSG [endoplasmic reticulum] + H2O [endoplasmic reticulum]
   Genes: ALOX12

258. (No1)
   12(S)-HETE [endoplasmic reticulum] + H+ [endoplasmic reticulum] + NADPH [endoplasmic reticulum] + O2 [endoplasmic reticulum] + 0.0006065 prot_Q9HBI6 [extracellular] → 12,20-diHETE [endoplasmic reticulum] + H2O [endoplasmic reticulum] + NADP+ [endoplasmic reticulum]
   Genes: CYP4F11

259. (No1)
   12(S)-HETE [endoplasmic reticulum] + 2 H+ [endoplasmic reticulum] + O2 [endoplasmic reticulum] + 0.034722 prot_P09917 [extracellular] → H2O [endoplasmic reticulum] + leukotriene B4 [endoplasmic reticulum]
   Genes: ALOX5

260. (arm)
   12(S)-HPETE → pmet_HMR_1049  (endoplasmic reticulum)
   Genes: GPX7 or PRDX6 or GPX4 or GPX2 or GPX1

Subsystem: Arachidonic acid metabolism